Cardiolipin Biosynthesis CL(13:0/i-20:0/i-20:0/21:0) (SMP0625971)

Organism: Rattus norvegicus
Category: Metabolite Pathway / Metabolic
Propagated by homology from SMP0198678

Description:
Cardiolipin (CL) is an important component of the inner mitochondrial membrane where it constitutes about 20% of the total lipid composition. It is essential for the optimal function of numerous enzymes that are involved in mitochondrial energy metabolism (Wikipedia). Cardiolipin biosynthesis occurs mainly in the mitochondria, but there also exists an alternative synthesis route for CDP-diacylglycerol that takes place in the endoplasmic reticulum. This second route may supplement this pathway. All membrane-localized enzymes are coloured dark green in the image. First, dihydroxyacetone phosphate (or glycerone phosphate) from glycolysis is used by the cytosolic enzyme glycerol-3-phosphate dehydrogenase [NAD(+)] to synthesize sn-glycerol 3-phosphate. Second, the mitochondrial outer membrane enzyme glycerol-3-phosphate acyltransferase esterifies an acyl-group to the sn-1 position of sn-glycerol 3-phosphate to form 1-acyl-sn-glycerol 3-phosphate (lysophosphatidic acid or LPA). Third, the enzyme 1-acyl-sn-glycerol-3-phosphate acyltransferase converts LPA into phosphatidic acid (PA or 1,2-diacyl-sn-glycerol 3-phosphate) by esterifying an acyl-group to the sn-2 position of the glycerol backbone. PA is then transferred to the inner mitochondrial membrane to continue cardiolipin synthesis. Fourth, magnesium-dependent phosphatidate cytidylyltransferase catalyzes the conversion of PA into CDP-diacylglycerol. Fifth, CDP-diacylglycerol--glycerol-3-phosphate 3-phosphatidyltransferase synthesizes phosphatidylglycerophosphate (PGP). Sixth, phosphatidylglycerophosphatase and protein-tyrosine phosphatase dephosphorylates PGP to form phosphatidylglycerol (PG). Last, cardiolipin synthase catalyzes the synthesis of cardiolipin by transferring a phosphatidyl group from a second CDP-diacylglycerol to PG. It requires a divalent metal cation cofactor.

References:
PMID 15057822, PMID 22673903, PMID 15489334, PMID 15632090